192222.6 (emmamglass/ProbioticsAndWomensHealth): Nicotinate and nicotinamide metabolism
Organism: Campylobacter jejuni subsp. jejuni NCTC 11168 = ATCC 700819
11 reactions and 11 genes.
The model file names no subsystems; reactions are grouped by the subsystem or pathway that their identifiers have in BiGG, VMH, KEGG or MetaCyc, so a group may be only a fragment of its pathway.
The model names genes by KEGG entries, such as cje:Cj0293. These are probably homologs, not this organism's own genes.

- Nicotinamide ribonucleotide + H2O <-> N-Ribosylnicotinamide + Phosphate in the cytosol. Nicotinamide ribonucleotide phosphohydrolase (EC 3.1.3.5), encoded by cje:Cj0293.
- H2O + N-Ribosylnicotinamide -> beta-D-Ribofuranose + H+ + Nicotinamide in the cytosol. N-ribosylnicotinamide ribohydrolase (EC 3.2.2.-, 3.2.2.1), encoded by cln:UPTC3659_1553.
- Nicotinamide + H2O <-> Niacin + NH3 in the cytosol. Nicotinamidase (EC 3.5.1.19, 3.5.1.4), encoded by cpel:CPEL_0209.
- PPi + Nicotinate ribonucleotide <-> PRPP + Niacin in the cytosol. Nicotinate Phosphoribosyltransferase (EC 2.4.2.11), encoded by cje:Cj0230c or aaxa:NCTC10138_01451.
- ATP + Nicotinamide ribonucleotide <-> NAD + PPi in the cytosol. Atp:Nicotinamide-Nucleotide Adenylyltransferase, Nucleus (EC 2.7.7.1, 2.7.7.18), encoded by ccv:CCV52592_1250 or cje:Cj1404.
- H2O + Nicotinamide ribonucleotide <-> NH3 + Nicotinate ribonucleotide in the cytosol. Nicotinamide-D-ribonucleotide amidohydrolase (EC 3.5.1.42), encoded by cje:Cj1062.
- Nicotinate ribonucleotide + H2O -> Nicotinate D-ribonucleoside + Phosphate in the cytosol. Nicotinate D-ribonucleotide phosphohydrolase (EC 3.1.3.5), encoded by cje:Cj0293.
- ATP + Nicotinate ribonucleotide -> Deamido-NAD + PPi in the cytosol. Atp:Nicotinamide-Nucleotide Adenylyltransferase, Nucleus (EC 2.7.7.1, 2.7.7.18), encoded by ccv:CCV52592_1250 or cje:Cj1404.
- ATP + NH3 + Deamido-NAD -> NAD + PPi + AMP + 2 H+ in the cytosol. Nad(+) Synthetase (EC 6.3.1.5, 6.3.5.1), encoded by cje:Cj0810.
- Iminoaspartate + Glycerone-phosphate -> Quinolinate + 2 H2O + Phosphate + H+ in the cytosol. Quinolinate Synthase (EC 2.5.1.72), encoded by saga:M5M_19155.
- ATP + NAD <-> NADP + ADP + H+ in the cytosol. Rxnbwi-19.X (EC 2.7.1.23), encoded by cje:Cj0641.

Genes: cje:Cj0293, ccv:CCV52592_1250, cje:Cj1404, cje:Cj0810, cje:Cj1062, cpel:CPEL_0209, saga:M5M_19155, cje:Cj0230c, aaxa:NCTC10138_01451, cje:Cj0641, cln:UPTC3659_1553